Purine metabolism in Porphyromonas gingivalis 381
Subsystem of 1403335.5 (emmamglass/PATHGENN), a genome-scale metabolic model of Porphyromonas gingivalis 381. It holds 62 reactions and 53 genes.
The model file names no subsystems; reactions are grouped by the subsystem or pathway that their identifiers have in BiGG, VMH, KEGG or MetaCyc, so a group may be only a fragment of its pathway.
Gene identifiers with a prefix, such as nde:NIDE0411, appear to be sequence matches in KEGG and can belong to other species.

1. Sulfate Adenylyltransferase (rxn33490_c), EC 2.7.7.4
   APS + PPi -> Sulfate + ATP  (cytosol)
   Genes: nde:NIDE0411 or noa:BKM31_10935 or cad:Curi_c25190 or psey:GU243_10370 or asz:ASN_3690 or bju:BJ6T_83700

2. Adenylylsulfate Kinase (rxn27688_c), EC 2.7.1.25
   ATP + APS <-> 3-phosphoadenylylsulfate + ADP + H+  (cytosol)
   Genes: nde:NIDE0411 or noa:BKM31_10935 or cad:Curi_c25190 or asz:ASN_3690 or bju:BJ6T_83700

3. 3.6.4.9-RXN (rxn38233_c), EC 3.6.1.15, 3.6.1.3, 3.6.1.5
   H2O + ATP -> ADP + Phosphate + H+  (cytosol)
   Genes: enn:FRE64_03315 or pgn:PGN_0492 or laj:A0128_13885

4. APS:ATP adenylyltransferase (rxn35431_c), EC 2.7.7.53
   ATP + APS -> AppppA + Sulfate + H+  (cytosol)
   Genes: mdu:MDUV_43190 or mmal:CKJ54_13250

5. ADP:ATP adenylyltransferase (rxn35428_c), EC 2.7.7.53
   ATP + ADP -> Phosphate + H+ + AppppA  (cytosol)
   Genes: mdu:MDUV_43190 or mmal:CKJ54_13250

6. 5'-Nucleotidase (rxn31973_c), EC 3.1.3.5
   H2O + AMP -> Adenosine + Phosphate  (cytosol)
   Genes: csh:Closa_3590 or bxy:BXY_10430 or pgi:PG_2163

7. Purine Nucleoside Phosphorylase (rxn30188_c), EC 2.4.2.1
   Phosphate + Adenosine <-> Adenine + Ribose 1-phosphate  (cytosol)
   Genes: pgi:PG_0558

8. Deoxyadenosine:orthophosphate ribosyltransferase (rxn01859_c), EC 2.4.2.1
   Adenine + deoxyribose-1-phosphate -> Phosphate + Deoxyadenosine  (cytosol)
   Genes: pgi:PG_0558

9. ADENPRIBOSYLTRAN-RXN (rxn38024_c), EC 2.4.2.7, 2.4.2.8
   PRPP + Adenine -> PPi + AMP + H+  (cytosol)
   Genes: pgi:PG_0792

10. Amp Phosphoribohydrolase (rxn15018_c), EC 3.2.2.4
   H2O + AMP <-> alpha-D-Ribose 5-phosphate + Adenine  (cytosol)
   Genes: pgi:PG_0948

11. Inosine:Phosphate Alpha-D-Ribosyltransferase (rxn01358_c), EC 2.4.2.1, 2.4.2.15
   HYXN + Ribose 1-phosphate -> Phosphate + Inosine  (cytosol)
   Genes: pgi:PG_0558

12. 5'-AMP nucleotidase (rxn30907_c), EC 3.1.3.5, 3.1.3.99
   IMP + H2O <-> Inosine + Phosphate  (cytosol)
   Genes: csh:Closa_3590 or bxy:BXY_10430 or pgi:PG_2163

13. Xanthosine:Orthophosphate Ribosyltransferase (rxn33382_c), EC 2.4.2.-, 2.4.2.1
   XAN + Ribose 1-phosphate -> Phosphate + Xanthosine  (cytosol)
   Genes: pgi:PG_0558

14. Purine Nucleoside Phosphorylase (rxn30189_c), EC 2.4.2.1, 2.4.2.15
   Guanine + Ribose 1-phosphate -> Phosphate + Guanosine  (cytosol)
   Genes: pgi:PG_0558

15. 5'-AMP nucleotidase (rxn30908_c), EC 3.1.3.5
   GMP + H2O <-> Guanosine + Phosphate  (cytosol)
   Genes: csh:Closa_3590 or bxy:BXY_10430 or pgi:PG_2163

16. 2'-Deoxyadenosine 5'-monophosphate phosphohydrolase (rxn33474_c), EC 3.1.3.5
   dAMP + H2O -> Deoxyadenosine + Phosphate  (cytosol)
   Genes: csh:Closa_3590 or bxy:BXY_10430 or pgi:PG_2163

17. Deoxyguanosine:orthophosphate ribosyltransferase (rxn01446_c), EC 2.4.2.1, 2.4.2.4
   Guanine + deoxyribose-1-phosphate -> Phosphate + Deoxyguanosine  (cytosol)
   Genes: pgi:PG_0558

18. dGTP triphosphohydrolase (rxn01352_c), EC 3.1.5.1
   H2O + dGTP <-> Deoxyguanosine + H+ + Triphosphate  (cytosol)
   Genes: pgn:PGN_1948

19. Deoxyinosine:orthophosphate ribosyltransferase (rxn01985_c), EC 2.4.2.1, 2.4.2.4
   HYXN + deoxyribose-1-phosphate -> Deoxyinosine + Phosphate  (cytosol)
   Genes: pgi:PG_0558

20. 2'-Deoxyinosine-5'-triphosphate pyrophosphohydrolase (rxn02518_c), EC 3.6.1.-, 3.6.1.19
   dITP + H2O -> dIMP + PPi + 2 H+  (cytosol)
   Genes: pgn:PGN_0510 or pgi:PG_1703

21. XTP pyrophosphohydrolase (rxn01962_c), EC 3.6.1.-, 3.6.1.19, 3.6.1.66
   XTP + H2O -> PPi + 2 H+ + XMP  (cytosol)
   Genes: pgn:PGN_0510 or pgi:PG_1703

22. Xanthosine 5'-Phosphate Phosphohydrolase (rxn33762_c), EC 3.1.3.5
   XMP + H2O -> Xanthosine + Phosphate  (cytosol)
   Genes: csh:Closa_3590 or bxy:BXY_10430 or pgi:PG_2163

23. IMP dehydrogenase (rxn27944_c), EC 1.1.1.205
   H2O + NAD + IMP <-> NADH + H+ + XMP  (cytosol)
   Genes: pgi:PG_0523 or mig:Metig_1011 or tko:TK0194

24. Gmp Synthetase (rxn27919_c), EC 6.3.4.1, 6.3.5.2
   ATP + NH3 + XMP -> PPi + AMP + 3 H+ + GMP  (cytosol)
   Genes: pgn:PGN_0635

25. Guanylate Kinase (rxn32176_c), EC 2.7.4.8
   ATP + H+ + GMP <-> GDP + ADP  (cytosol)
   Genes: pgn:PGN_1460

26. GMP synthase (rxn38134_c), EC 6.3.5.2
   H2O + ATP + L-Glutamine + XMP -> PPi + AMP + L-Glutamate + 3 H+ + GMP  (cytosol)
   Genes: pgn:PGN_0635

27. GTP diphosphohydrolase (diphosphate-forming) (rxn33568_c), EC 3.6.1.19, 3.6.1.8
   H2O + GTP -> PPi + 2 H+ + GMP  (cytosol)
   Genes: pgn:PGN_0510 or pgi:PG_1703

28. 2'-Deoxyguanosine 5'-triphosphate diphosphohydrolase (rxn32974_c), EC 3.6.1.-, 3.6.1.19
   dGTP + H2O -> PPi + 2 H+ + dGMP  (cytosol)
   Genes: pgn:PGN_0510 or pgi:PG_1703

29. 2'-Deoxyguanosine 5'-monophosphate phosphohydrolase (rxn32378_c), EC 3.1.3.5
   dGMP + H2O -> Deoxyguanosine + Phosphate  (cytosol)
   Genes: csh:Closa_3590 or bxy:BXY_10430 or pgi:PG_2163

30. Dgmp Phosphotransferase (rxn32939_c), EC 2.7.4.12, 2.7.4.8
   ATP + H+ + dGMP <-> dGDP + ADP  (cytosol)
   Genes: pgn:PGN_1460

31. 2'-Deoxyguanosine 5'-diphosphate:oxidized-thioredoxin (rxn30429_c), EC 1.17.4.1
   GDP + trdrd <-> H2O + dGDP + trdox  (cytosol)
   Genes: erb:A4V01_17815 or pgn:PGN_1226

32. 2'-Deoxyadenosine 5'-diphosphate:oxidized-thioredoxin (rxn30428_c), EC 1.17.4.1
   ADP + trdrd <-> H2O + dADP + trdox  (cytosol)
   Genes: erb:A4V01_17815 or pgn:PGN_1226

33. Atp:Damp Phosphotransferase (rxn32473_c), EC 2.7.4.11, 2.7.4.3
   ATP + H+ + dAMP <-> dADP + ADP  (cytosol)
   Genes: pgn:PGN_0814

34. Inosine 5'-triphosphate pyrophosphohydrolase (rxn32148_c), EC 3.6.1.-, 3.6.1.19, 3.6.1.8
   ITP + H2O -> PPi + 2 H+ + IMP  (cytosol)
   Genes: pgn:PGN_0510 or pgi:PG_1703

35. ADENYLOSUCCINATE-SYNTHASE-RXN (rxn27686_c), EC 6.3.4.4
   GTP + L-Aspartate + IMP -> Phosphate + GDP + 2 H+ + Adenylosuccinate  (cytosol)
   Genes: pgn:PGN_1504

36. 6-N-(1,2-dicarboxyethyl)AMP AMP-lyase (rxn27708_c), EC 4.3.2.2
   Adenylosuccinate <-> AMP + Fumarate  (cytosol)
   Genes: pgn:PGN_1220

37. 6-N-(1,2-Dicarboxyethyl)Amp Amp-Lyase (rxn35698_c), EC 4.3.2.2
   SAICAR <-> Fumarate + AICAR  (cytosol)
   Genes: pgn:PGN_1220

38. 10-Formyltetrahydrofolate:5'-phosphoribosyl-5-amino-4- (rxn27692_c), EC 2.1.2.3
   AICAR + 10-Formyltetrahydrofolate <-> FAICAR + Tetrahydrofolate  (cytosol)
   Genes: pgi:PG_1397

39. Phosphoribosylglycinamide Formyltransferase (rxn32750_c), EC 2.1.2.2
   10-Formyltetrahydrofolate + GAR <-> H+ + Tetrahydrofolate + N-Formyl-GAR  (cytosol)
   Genes: pgn:PGN_1706

40. Phosphoribosylformylglycinamidine Synthase (rxn32174_c), EC 6.3.5.3
   N-Formyl-GAR + H2O + ATP + L-Glutamine -> ADP + Phosphate + L-Glutamate + H+ + 5'-Phosphoribosylformylglycinamidine  (cytosol)
   Genes: pgn:PGN_1666

41. Phosphoribosylformylglycinamidine Cyclo-Ligase (rxn32851_c), EC 6.3.3.1
   5'-Phosphoribosylformylglycinamidine + ATP <-> AIR + ADP + Phosphate + H+  (cytosol)
   Genes: pgn:PGN_2023

42. IMP 1,2-hydrolase (decyclizing) (rxn30710_c), EC 2.1.2.3, 3.5.4.10
   FAICAR -> H2O + IMP  (cytosol)
   Genes: pgi:PG_1397

43. Hypoxanthine Phosphoribosyltransferase (rxn32969_c), EC 2.4.2.8
   PRPP + HYXN -> PPi + H+ + IMP  (cytosol)
   Genes: pgi:PG_0792

44. Diphosphate 5-Phospho-Alpha-D-Ribosyltransferase (rxn32386_c), EC 2.4.2.22, 2.4.2.7, 2.4.2.8
   PRPP + Guanine -> PPi + H+ + GMP  (cytosol)
   Genes: pgi:PG_0792 or pgi:PG_2147

45. Adenylate Cyclase, Nucleus (rxn35429_c), EC 4.6.1.1
   ATP -> PPi + H+ + cAMP  (cytosol)
   Genes: oxy:HCG48_15465 or lfs:HFV01_24045 or pgn:PGN_0608 or lep:Lepto7376_4199

46. Adenosine 3',5'-Phosphate 5'-Nucleotidohydrolase, Nucleus (rxn35432_c), EC 3.1.4.17, 3.1.4.53
   cAMP + H2O -> AMP + H+  (cytosol)
   Genes: pms:KNP414_03441

47. Guanylate Cyclase, Nucleus (rxn35443_c), EC 4.6.1.1, 4.6.1.2
   GTP -> cGMP + PPi + H+  (cytosol)
   Genes: oxy:HCG48_15465 or lfs:HFV01_24045 or pgn:PGN_0608 or lep:Lepto7376_4199

48. Adenylokinase (rxn27685_c), EC 2.7.4.3
   ATP + AMP + H+ <-> 2 ADP  (cytosol)
   Genes: pgn:PGN_0814

49. 2',3'-Cyclic GMP 3'-nucleotidohydrolase (rxn19339_c), EC 3.1.4.16
   2',3'-Cyclic GMP + H2O <-> Gp + H+  (cytosol)
   Genes: pgn:PGN_0282

50. 3'-nucleotidase (GMP) (rxn17765_c), EC 3.1.3.6
   H2O + Gp -> Phosphate + Guanosine  (cytosol)
   Genes: pgn:PGN_0282

51. 2',3'-Cyclic AMP 3'-nucleotidohydrolase (rxn19338_c), EC 3.1.4.16
   2',3'-Cyclic AMP + H2O <-> 3'-AMP + H+  (cytosol)
   Genes: pgn:PGN_0282

52. 3'-Adenosine monophosphate phosphohydrolase (rxn17763_c), EC 3.1.3.6
   H2O + 3'-AMP -> Phosphate + Adenosine  (cytosol)
   Genes: pgn:PGN_0282

53. Glutamine Ribosylpyrophosphate 5-Phosphate Amidotransferase (rxn28100_c), EC 2.4.2.14
   H2O + L-Glutamine + PRPP -> PPi + L-Glutamate + H+ + 5-Phosphoribosylamine  (cytosol)
   Genes: pgn:PGN_1445 or dpd:Deipe_0718

54. Phosphoribosylglycinamide Synthetase (rxn27916_c), EC 6.3.4.13
   5-Phosphoribosylamine + ATP + Glycine -> GAR + ADP + Phosphate + H+  (cytosol)
   Genes: pgn:PGN_1148

55. 5-carboxyamino-1-(5-phospho-D-ribosyl)imidazole carboxymutase (rxn05115_c), EC 5.4.99.18
   5'-Phosphoribosyl-4-carboxy-5-aminoimidazole -> 5-phosphoribosyl-5-carboxyaminoimidazole + H+  (cytosol)
   Genes: pgi:PG_0951

56. Gtp Diphosphokinase (rxn33193_c), EC 2.7.6.5
   ATP + GTP <-> AMP + 2 H+ + Guanosine 5'-triphosphate,3'-diphosphate  (cytosol)
   Genes: pgn:PGN_0465 or pgn:PGN_1757

57. Guanosine-5'-Triphosphate,3'-Diphosphate Pyrophosphatase (rxn33412_c), EC 3.6.1.11, 3.6.1.40
   Guanosine 5'-triphosphate,3'-diphosphate + H2O -> Guanosine 3',5'-bis(diphosphate) + Phosphate + H+  (cytosol)
   Genes: thet:F1847_00030 or pgn:PGN_0378 or tav:G4V39_10830

58. Guanosine-3',5'-bis(diphosphate) 3'-pyrophosphohydrolase (rxn33062_c), EC 3.1.7.2
   H2O + Guanosine 3',5'-bis(diphosphate) -> PPi + GDP  (cytosol)
   Genes: pgn:PGN_0465 or pgn:PGN_1757

59. Phosphoribosylaminoimidazole-Succinocarboxamide Synthetase (rxn37546_c), EC 6.3.2.6
   ATP + L-Aspartate + 5'-Phosphoribosyl-4-carboxy-5-aminoimidazole -> ADP + Phosphate + 2 H+ + SAICAR  (cytosol)
   Genes: pgn:PGN_0976

60. Guanine Deaminase (rxn33256_c), EC 3.5.4.3
   H2O + H+ + Guanine -> NH3 + XAN  (cytosol)
   Genes: pgt:PGTDC60_0572

61. Xmp:Pyrophosphate Phosphoribosyltransferase (rxn33365_c), EC 2.4.2.22, 2.4.2.8
   PRPP + XAN -> PPi + H+ + XMP  (cytosol)
   Genes: pgi:PG_0792 or pgi:PG_2147

62. Bis(5'-Adenosyl)-Triphosphatase (rxn35437_c), EC 3.6.1.29
   ApppA + H2O -> ADP + AMP + H+  (cytosol)
   Genes: kba:A0U89_01885

Genes: nde:NIDE0411, noa:BKM31_10935, cad:Curi_c25190, psey:GU243_10370, asz:ASN_3690, bju:BJ6T_83700, enn:FRE64_03315, pgn:PGN_0492, laj:A0128_13885, pms:KNP414_03441, mdu:MDUV_43190, mmal:CKJ54_13250, csh:Closa_3590, bxy:BXY_10430, pgi:PG_2163, pgi:PG_0523, mig:Metig_1011, tko:TK0194, pgi:PG_0558, pgi:PG_1397, pgn:PGN_1148, thet:F1847_00030, pgn:PGN_0378, tav:G4V39_10830, pgn:PGN_0510, pgi:PG_1703, pgi:PG_0792, pgi:PG_2147, pgn:PGN_1460, oxy:HCG48_15465, lfs:HFV01_24045, pgn:PGN_0608, lep:Lepto7376_4199, pgn:PGN_2023, pgn:PGN_0814, pgn:PGN_1220, pgn:PGN_0282, pgn:PGN_0635, erb:A4V01_17815, pgn:PGN_1226, pgn:PGN_1445, dpd:Deipe_0718, pgn:PGN_1504, pgi:PG_0951, pgn:PGN_0465, pgn:PGN_1757, pgn:PGN_0976, pgn:PGN_1666, pgn:PGN_1948, pgi:PG_0948, pgn:PGN_1706, pgt:PGTDC60_0572, kba:A0U89_01885